Metabolic pathways - Fusobacterium ulcerans (part 4 of 5)
KEGG pathway ful01100
Organism: Fusobacterium ulcerans (Prokaryotes > Bacteria > Fusobacteriota > Fusobacterium)
Projected from a reference pathway through KEGG orthologs, so not all of it need apply to this organism.

## Further reactions
  S-Adenosyl-L-homocysteine <=> S-Ribosyl-L-homocysteine. S-Adenosyl-L-homocysteine + H2O <=> S-Ribosyl-L-homocysteine + Adenine (R00194, EC 3.2.2.9). Catalysed by adenosylhomocysteine nucleosidase: C4N20_10530, C4N20_13095, C4N20_15275.
  Luteolin <=> Eriodictyol (R13069). Catalysed by flavone/flavonol reductase: C4N20_10740.
  Apigenin <=> Naringenin (R13066). Catalysed by flavone/flavonol reductase: C4N20_10740.
  (2R)-O-Phospho-3-sulfolactate <=> (2R)-3-Sulfolactate. (2R)-O-Phospho-3-sulfolactate + H2O <=> (2R)-3-Sulfolactate + Orthophosphate (R05789, EC 3.1.3.71). Catalysed by 2-phosphosulfolactate phosphatase: C4N20_13920.
  Propanoyl-CoA <=> Propenoyl-CoA. Electron-transferring flavoprotein + Propanoyl-CoA <=> Reduced electron-transferring flavoprotein + Propenoyl-CoA (R04432, EC 1.3.8.1). Catalysed by butyryl-CoA dehydrogenase: C4N20_10245.
  Ascorbate <=> L-Ascorbate 6-phosphate. Protein N(pi)-phospho-L-histidine + Ascorbate <=> Protein histidine + L-Ascorbate 6-phosphate (R07671, EC 2.7.1.194). Catalysed by ascorbate PTS system EIIA or EIIAB component: C4N20_05165; ascorbate PTS system EIIB component: C4N20_05160; ascorbate PTS system EIIC component: C4N20_05155.
  D-Altronate <=> 2-Dehydro-3-deoxy-D-gluconate. D-Altronate <=> 2-Dehydro-3-deoxy-D-gluconate + H2O (R01540, EC 4.2.1.7). Catalysed by altronate dehydratase small subunit: C4N20_05185, C4N20_05835; altronate dehydratase large subunit: C4N20_05190, C4N20_05830.
  L-Serine <=> Pyruvate. L-Serine <=> Pyruvate + Ammonia (R00220, EC 4.3.1.17, 4.3.1.19). Catalysed by L-serine dehydratase: C4N20_05865, C4N20_06140; threonine dehydratase: C4N20_12130, C4N20_13110.
  8-Amino-7-(carboxyamino)nonanoate <=> Dethiobiotin. 8-Amino-7-(carboxyamino)nonanoate + ATP <=> Dethiobiotin + ADP + Orthophosphate (R12934, EC 6.3.3.3). Catalysed by dethiobiotin synthetase: bioD.
  L-Arginine <=> Agmatine. L-Arginine <=> Agmatine + CO2 (R00566, EC 4.1.1.19). Catalysed by arginine decarboxylase: C4N20_10610; arginine decarboxylase: C4N20_14855.
  Sulfite <=> Hydrogen sulfide. Hydrogen sulfide + 3 NADP+ + 3 H2O <=> Sulfite + 3 NADPH + 3 H+ (R00858, EC 1.8.1.2). Catalysed by anaerobic sulfite reductase subunit C: asrC (C4N20_08010), asrC (C4N20_11610); anaerobic sulfite reductase subunit A: C4N20_08000, C4N20_11600; anaerobic sulfite reductase subunit B: C4N20_08005, C4N20_11605.
  Sulfite <=> Hydrogen sulfide. Hydrogen sulfide + 6 Oxidized ferredoxin + 3 H2O <=> Sulfite + 6 Reduced ferredoxin + 6 H+ (R00859, EC 1.8.7.1). Catalysed by sulfite reductase (ferredoxin): C4N20_05420.
  1-Acyl-sn-glycerol 3-phosphate <=> Phosphatidate. Phosphatidate + CoA <=> 1-Acyl-sn-glycerol 3-phosphate + Acyl-CoA (R02241, EC 2.3.1.51). Catalysed by 1-acyl-sn-glycerol-3-phosphate acyltransferase: C4N20_05470.
  (S)-1-Pyrroline-5-carboxylate <=> L-Proline. L-Proline + NAD+ <=> (S)-1-Pyrroline-5-carboxylate + NADH + H+ (R01248, EC 1.5.1.2). Catalysed by pyrroline-5-carboxylate reductase: C4N20_04180.
  3-Phospho-D-glycerate <=> 3-Phosphonooxypyruvate. 3-Phospho-D-glycerate + NAD+ <=> 3-Phosphonooxypyruvate + NADH + H+ (R01513, EC 1.1.1.95). Catalysed by D-3-phosphoglycerate dehydrogenase / 2-oxoglutarate reductase: C4N20_09665.
  Prephenate <=> L-Arogenate. Oxaloacetate + L-Arogenate <=> L-Aspartate + Prephenate (R01731, EC 2.6.1.57). Catalysed by aromatic-amino-acid transaminase: C4N20_15410.
  alpha-D-Glucose 6-phosphate <=> D-Glucose 1-phosphate. D-Glucose 1-phosphate <=> alpha-D-Glucose 6-phosphate (R00959, EC 5.4.2.2). Catalysed by phosphoglucomutase: C4N20_00660, C4N20_10955, C4N20_11225.
  L-Ornithine <=> D-Ornithine (R00672, EC 5.1.1.10). Catalysed by amino-acid racemase: C4N20_07235.
  L-Arogenate <=> L-Phenylalanine. L-Arogenate <=> L-Phenylalanine + H2O + CO2 (R00691, EC 4.2.1.51, 4.2.1.91). Catalysed by cyclohexadienyl dehydratase: C4N20_13790; chorismate mutase / prephenate dehydratase: C4N20_04715.
  GDP-4-dehydro-6-deoxy-D-mannose <=> GDP-L-fucose. GDP-L-fucose + NADP+ <=> GDP-4-dehydro-6-deoxy-D-mannose + NADPH + H+ (R05692, EC 1.1.1.271). Catalysed by GDP-L-fucose synthase: C4N20_10945.
  Hexadecanoic acid <=> Palmitoyl-CoA. ATP + Hexadecanoic acid + CoA <=> AMP + Palmitoyl-CoA + Diphosphate (R01280, EC 6.2.1.3). Catalysed by long-chain-fatty-acid---CoA ligase: C4N20_00855, C4N20_00865.
  D-Ribose 5-phosphate <=> 5-Phospho-alpha-D-ribose 1-diphosphate. ATP + D-Ribose 5-phosphate <=> AMP + 5-Phospho-alpha-D-ribose 1-diphosphate (R01049, EC 2.7.6.1). Catalysed by ribose-phosphate pyrophosphokinase: C4N20_09045.
  D-Ribose 5-phosphate + D-Glyceraldehyde 3-phosphate + L-Glutamine <=> Pyridoxal phosphate. D-Ribose 5-phosphate + D-Glyceraldehyde 3-phosphate + L-Glutamine <=> Pyridoxal phosphate + L-Glutamate + 3 H2O + Orthophosphate (R10089, EC 4.3.3.6). Catalysed by pyridoxal 5'-phosphate synthase pdxS subunit: C4N20_10545; pyridoxal 5'-phosphate synthase pdxT subunit: C4N20_10540.
  6-Deoxy-6-sulfo-D-fructose <=> 6-Deoxy-6-sulfo-D-fructose 1-phosphate. ATP + 6-Deoxy-6-sulfo-D-fructose <=> ADP + 6-Deoxy-6-sulfo-D-fructose 1-phosphate (R10970, EC 2.7.1.184). Catalysed by sulfofructose kinase: C4N20_05150.
  Malonyl-[acyl-carrier protein] + Hexadecanoyl-[acp] <=> 3-Oxostearoyl-[acp]. Hexadecanoyl-[acp] + Malonyl-[acyl-carrier protein] <=> 3-Oxostearoyl-[acp] + Acyl-carrier protein + CO2 (R07762, EC 2.3.1.179). Catalysed by 3-oxoacyl-[acyl-carrier-protein] synthase II: fabF.
  3-Oxostearoyl-[acp] <=> (3R)-3-Hydroxyoctadecanoyl-[acyl-carrier protein]. 3-Oxostearoyl-[acp] + NADPH + H+ <=> (3R)-3-Hydroxyoctadecanoyl-[acyl-carrier protein] + NADP+ (R07763, EC 1.1.1.100). Catalysed by 3-oxoacyl-[acyl-carrier protein] reductase: fabG.
  (3R)-3-Hydroxyoctadecanoyl-[acyl-carrier protein] <=> (2E)-Octadecenoyl-[acp]. (3R)-3-Hydroxyoctadecanoyl-[acyl-carrier protein] <=> (2E)-Octadecenoyl-[acp] + H2O (R07764, EC 2.3.1.-, 4.2.1.-). Catalysed by 3-hydroxyacyl-[acyl-carrier-protein] dehydratase: fabZ.
  (2E)-Octadecenoyl-[acp] <=> Octadecanoyl-[acyl-carrier protein]. (2E)-Octadecenoyl-[acp] + NADH + H+ <=> Octadecanoyl-[acyl-carrier protein] + NAD+ (R07765, EC 1.3.1.9). Catalysed by enoyl-[acyl-carrier protein] reductase II: C4N20_10295.
  CoA <=> Acyl-carrier protein. CoA + Apo-[acyl-carrier protein] <=> Adenosine 3',5'-bisphosphate + Acyl-carrier protein (R01625, EC 2.7.8.7). Catalysed by holo-[acyl-carrier protein] synthase: acpS (C4N20_09010).
  Pantetheine 4'-phosphate <=> Dephospho-CoA. Dephospho-CoA + H2O <=> Pantetheine 4'-phosphate + AMP (R03036, EC 3.6.1.9). Catalysed by nucleoside triphosphate diphosphatase: C4N20_06255.
  Butanoyl-CoA <=> Acetoacetyl-CoA. Butanoyl-CoA + Acetoacetate <=> Butanoic acid + Acetoacetyl-CoA (R01365, EC 2.8.3.9). Catalysed by acetate CoA/acetoacetate CoA-transferase alpha subunit: C4N20_03645; acetate CoA/acetoacetate CoA-transferase beta subunit: C4N20_03640.
  Acetoacetyl-CoA <=> Acetoacetate. Acetoacetyl-CoA + Acetate <=> Acetoacetate + Acetyl-CoA (R01359, EC 2.8.3.8). Catalysed by acetate CoA/acetoacetate CoA-transferase alpha subunit: C4N20_03645; acetate CoA/acetoacetate CoA-transferase beta subunit: C4N20_03640.
  Acetoacetyl-CoA <=> (S)-3-Hydroxybutanoyl-CoA. (S)-3-Hydroxybutanoyl-CoA + NADP+ <=> Acetoacetyl-CoA + NADPH + H+ (R01976, EC 1.1.1.157). Catalysed by 3-hydroxybutyryl-CoA dehydrogenase: C4N20_08365, C4N20_08875, C4N20_11785.
  Propanoyl-CoA <=> Propanoyl phosphate. Propanoyl-CoA + Orthophosphate <=> Propanoyl phosphate + CoA (R00921, EC 2.3.1.8). Catalysed by phosphate acetyltransferase: pta; putative phosphotransacetylase: C4N20_01465.
  Fumarate <=> L-Aspartate. L-Aspartate <=> Fumarate + Ammonia (R00490, EC 4.3.1.1). Catalysed by aspartate ammonia-lyase: aspA (C4N20_14340).
  L-Glutamate <=> L-Glutamine. L-Glutamine + H2O <=> L-Glutamate + Ammonia (R00256, EC 3.5.1.2, 6.3.5.5). Catalysed by glutaminase: glsA (C4N20_08485); carbamoyl-phosphate synthase large subunit: C4N20_00795, C4N20_00835; carbamoyl-phosphate synthase small subunit: C4N20_00800, C4N20_00840.
  L-Glutamate <=> D-Glutamate (R00260, EC 5.1.1.3). Catalysed by glutamate racemase: murI (C4N20_00480), C4N20_02645, murI (C4N20_09060).
  2-Oxoglutarate <=> L-Glutamate. 2 L-Glutamate + NADP+ <=> L-Glutamine + 2-Oxoglutarate + NADPH + H+ (R00114, EC 1.4.1.13). Catalysed by glutamate synthase (NADPH) small chain: gltA.
  (4R)-4-Hydroxy-2-oxoglutarate <=> L-erythro-4-Hydroxyglutamate. L-erythro-4-Hydroxyglutamate + 2-Oxoglutarate <=> (4R)-4-Hydroxy-2-oxoglutarate + L-Glutamate (R05052, EC 2.6.1.1). Catalysed by aspartate aminotransferase: C4N20_11620.
  Pyridoxine <=> Pyridoxine phosphate. ATP + Pyridoxine <=> ADP + Pyridoxine phosphate (R01909, EC 2.7.1.35). Catalysed by pyridoxine kinase: C4N20_11070.
  Glycine <=> L-Threonine. L-Threonine <=> Glycine + Acetaldehyde (R00751, EC 4.1.2.48). Catalysed by threonine aldolase: C4N20_03180.
  Ammonia <=> Hydroxylamine. Ammonia + NAD+ + H2O <=> Hydroxylamine + NADH + H+ (R00143, EC 1.7.99.1). Catalysed by hydroxylamine reductase: C4N20_15525.
  alpha-Aminopropiononitrile <=> Alanine. alpha-Aminopropiononitrile + 2 H2O <=> Alanine + Ammonia (R03542, EC 3.5.5.1). Catalysed by nitrilase: C4N20_08085.
  gamma-Amino-gamma-cyanobutanoate <=> Glutamate. gamma-Amino-gamma-cyanobutanoate + 2 H2O <=> Glutamate + Ammonia (R01887, EC 3.5.5.1). Catalysed by nitrilase: C4N20_08085.
  L-Aspartate <=> D-Aspartate (R00491, EC 5.1.1.13). Catalysed by aspartate racemase: C4N20_07645.
  Acetaldehyde <=> Phosphonoacetaldehyde. Phosphonoacetaldehyde + H2O <=> Acetaldehyde + Orthophosphate (R00747, EC 3.11.1.1). Catalysed by phosphonoacetaldehyde hydrolase: C4N20_00550.
  (S)-Lactate <=> Lactoyl-CoA. Lactoyl-CoA + Propanoate <=> (S)-Lactate + Propanoyl-CoA (R01449, EC 2.8.3.1). Catalysed by propionate CoA-transferase: C4N20_10235.
  Pyruvate <=> Acetyl-CoA. Acetyl-CoA + Formate <=> CoA + Pyruvate (R00212, EC 2.3.1.54). Catalysed by formate C-acetyltransferase: pflB (C4N20_05465).
  Pyruvate <=> (S)-Lactate. (S)-Lactate + NAD+ <=> Pyruvate + NADH + H+ (R00703, EC 1.1.1.27). Catalysed by L-lactate dehydrogenase: C4N20_05575.
  Pyruvate <=> (R)-Lactate. (R)-Lactate + NAD+ <=> Pyruvate + NADH + H+ (R00704, EC 1.1.1.28). Catalysed by D-lactate dehydrogenase: C4N20_06770.
  Pyruvate <=> L-Cysteine. L-Cysteine + H2O <=> Hydrogen sulfide + Pyruvate + Ammonia (R00782, EC 4.4.1.13). Catalysed by cysteine-S-conjugate beta-lyase: C4N20_02790, C4N20_03695, C4N20_07395, C4N20_13000, C4N20_15880.
  L-Cystine <=> Thiocysteine. L-Cystine + H2O <=> Pyruvate + Ammonia + Thiocysteine (R02408, EC 4.4.1.13). Catalysed by cysteine-S-conjugate beta-lyase: C4N20_02790, C4N20_03695, C4N20_07395, C4N20_13000, C4N20_15880.
  L-Cysteate <=> 3-Sulfopyruvate. L-Cysteate + 2-Oxoglutarate <=> 3-Sulfopyruvate + L-Glutamate (R02433, EC 2.6.1.1). Catalysed by aspartate aminotransferase: C4N20_11620.
  D-Alanine <=> D-Alanyl-D-alanine. ATP + 2 D-Alanine <=> ADP + Orthophosphate + D-Alanyl-D-alanine (R01150, EC 6.3.2.4). Catalysed by D-alanine-D-alanine ligase: C4N20_06460.
  L-Cysteine <=> D-Cysteine (R00903, EC 5.1.1.10). Catalysed by amino-acid racemase: C4N20_07235.
  D-Cysteine <=> Pyruvate. D-Cysteine + H2O <=> Hydrogen sulfide + Ammonia + Pyruvate (R01874, EC 4.4.1.15). Catalysed by D-cysteine desulfhydrase: C4N20_00435, C4N20_13015.
  3-Sulfinylpyruvate <=> 3-Sulfino-L-alanine. 3-Sulfino-L-alanine + 2-Oxoglutarate <=> 3-Sulfinylpyruvate + L-Glutamate (R02619, EC 2.6.1.1). Catalysed by aspartate aminotransferase: C4N20_11620.
  L-Cysteine + [Enzyme]-cysteine <=> [Enzyme]-S-sulfanylcysteine. [Enzyme]-cysteine + L-Cysteine <=> [Enzyme]-S-sulfanylcysteine + L-Alanine (R07460, EC 2.8.1.7). Catalysed by cysteine desulfurase: nifS (C4N20_07420).
  Mercaptopyruvate <=> L-Cysteine. L-Cysteine + 2-Oxoglutarate <=> Mercaptopyruvate + Glutamate (R00896, EC 2.6.1.1). Catalysed by aspartate aminotransferase: C4N20_11620.
  Phosphoenolpyruvate <=> Pyruvate. Nucleoside triphosphate + Pyruvate <=> NDP + Phosphoenolpyruvate (R02320, EC 2.7.1.40). Catalysed by pyruvate kinase: C4N20_05140, C4N20_13090.
  Oxaloacetate <=> L-Aspartate. L-Aspartate + H2O + Oxygen <=> Oxaloacetate + Ammonia + Hydrogen peroxide (R00357, EC 1.4.3.16). Catalysed by L-aspartate oxidase: C4N20_03260.
  L-Threonine O-3-phosphate <=> D-1-Aminopropan-2-ol O-phosphate. L-Threonine O-3-phosphate <=> D-1-Aminopropan-2-ol O-phosphate + CO2 (R06530, EC 4.1.1.81). Catalysed by threonine-phosphate decarboxylase: C4N20_15090.
  Glyoxylate <=> Glycolate. Glycolate + NAD+ <=> Glyoxylate + NADH + H+ (R00717, EC 1.1.1.29). Catalysed by glycerate dehydrogenase: C4N20_09855.
  D-Glutamate <=> D-Glutamine. D-Glutamine + H2O <=> D-Glutamate + Ammonia (R01579, EC 3.5.1.2). Catalysed by glutaminase: glsA.
  L-Glutamine <=> D-Glutamine (R00579, EC 5.1.1.10). Catalysed by amino-acid racemase: C4N20_07235.
  5'-Methylthioadenosine <=> 5'-S-Methyl-5'-thioinosine. 5'-Methylthioadenosine + H2O <=> 5'-S-Methyl-5'-thioinosine + Ammonia (R09660, EC 3.5.4.31). Catalysed by 5-methylthioadenosine/S-adenosylhomocysteine deaminase: C4N20_05610.
  4-Hydroxybutanoic acid <=> 4-Hydroxybutyryl-CoA. 4-Hydroxybutanoic acid + Acetyl-CoA <=> 4-Hydroxybutyryl-CoA + Acetate (R05336, EC 2.8.3.-). Catalysed by 4-hydroxybutyrate CoA-transferase: C4N20_16040.
  2-Methylpropanoyl-CoA <=> 2-Methylprop-2-enoyl-CoA. 2-Methylpropanoyl-CoA + Acceptor <=> 2-Methylprop-2-enoyl-CoA + Reduced acceptor (R02661, EC 1.3.8.1). Catalysed by butyryl-CoA dehydrogenase: C4N20_10245.
  2-Phenylacetamide <=> Phenylacetic acid. 2-Phenylacetamide + H2O <=> Phenylacetic acid + Ammonia (R02540, EC 3.5.1.4). Catalysed by amidase: C4N20_07140.
  Taxifolin <=> Quercetin. Quercetin <=> Taxifolin (R13067). Catalysed by flavone/flavonol reductase: C4N20_10740.
  Glycerone phosphate <=> Methylglyoxal. Glycerone phosphate <=> Methylglyoxal + Orthophosphate (R01016, EC 4.2.3.3). Catalysed by methylglyoxal synthase: mgsA (C4N20_10490).
  GTP <=> GMP. GTP + H2O <=> GMP + Diphosphate (R00426, EC 3.6.1.9). Catalysed by nucleoside triphosphate diphosphatase: C4N20_06255.
  GTP <=> Guanosine 3'-diphosphate 5'-triphosphate. ATP + GTP <=> AMP + Guanosine 3'-diphosphate 5'-triphosphate (R00429, EC 2.7.6.5). Catalysed by GTP diphosphokinase / guanosine-3',5'-bis(diphosphate) 3'-diphosphatase: C4N20_16305; GTP pyrophosphokinase: C4N20_13460.
  Guanosine 3'-diphosphate 5'-triphosphate <=> Guanosine 3',5'-bis(diphosphate). Guanosine 3'-diphosphate 5'-triphosphate + H2O <=> Guanosine 3',5'-bis(diphosphate) + Orthophosphate (R03409, EC 3.6.1.11, 3.6.1.40). Catalysed by exopolyphosphatase / guanosine-5'-triphosphate,3'-diphosphate pyrophosphatase: C4N20_10850.
  Guanosine 3',5'-bis(diphosphate) <=> GDP. Guanosine 3',5'-bis(diphosphate) + H2O <=> GDP + Diphosphate (R00336, EC 3.1.7.2). Catalysed by GTP diphosphokinase / guanosine-3',5'-bis(diphosphate) 3'-diphosphatase: C4N20_16305.
  GDP <=> GTP. GTP + Pyruvate <=> GDP + Phosphoenolpyruvate (R00430, EC 2.7.1.40). Catalysed by pyruvate kinase: C4N20_05140, C4N20_13090.
  Guanine <=> GMP. GMP + Diphosphate <=> Guanine + 5-Phospho-alpha-D-ribose 1-diphosphate (R01229, EC 2.4.2.22, 2.4.2.8). Catalysed by hypoxanthine phosphoribosyltransferase: hpt (C4N20_12075); xanthine phosphoribosyltransferase: C4N20_14800.
  Xanthine <=> Xanthosine 5'-phosphate. Xanthosine 5'-phosphate + Diphosphate <=> Xanthine + 5-Phospho-alpha-D-ribose 1-diphosphate (R02142, EC 2.4.2.22, 2.4.2.8). Catalysed by hypoxanthine phosphoribosyltransferase: hpt; xanthine phosphoribosyltransferase: C4N20_14800.
  Xanthosine 5'-phosphate <=> Xanthosine. Xanthosine 5'-phosphate + H2O <=> Xanthosine + Orthophosphate (R02719, EC 3.1.3.5). Catalysed by 5'-nucleotidase / UDP-sugar diphosphatase: C4N20_04065.
  Xanthosine <=> Xanthine. Xanthosine + Orthophosphate <=> Xanthine + alpha-D-Ribose 1-phosphate (R02297, EC 2.4.2.1). Catalysed by purine-nucleoside phosphorylase: deoD.
  dGTP <=> dGMP. dGTP + H2O <=> dGMP + Diphosphate (R01855, EC 3.6.1.-). Catalysed by XTP/dITP diphosphohydrolase: C4N20_02265.
  Deoxyguanosine <=> dGMP. dGMP + H2O <=> Deoxyguanosine + Orthophosphate (R01968, EC 3.1.3.5). Catalysed by 5'-nucleotidase / UDP-sugar diphosphatase: C4N20_04065.
  Deoxyguanosine <=> Guanine. Deoxyguanosine + Orthophosphate <=> Guanine + 2-Deoxy-D-ribose 1-phosphate (R01969, EC 2.4.2.1). Catalysed by purine-nucleoside phosphorylase: deoD.
  GTP <=> dGTP. GTP + Formate <=> dGTP + CO2 + H2O (R11633, EC 1.1.98.6). Catalysed by ribonucleoside-triphosphate reductase (formate): nrdD (C4N20_13655).
  Dihydrofolate <=> Folate. Dihydrofolate + NAD+ <=> Folate + NADH + H+ (R02235, EC 1.5.1.3). Catalysed by dihydrofolate reductase: C4N20_07605.
  Folate <=> Tetrahydrofolate. Tetrahydrofolate + 2 NAD+ <=> Folate + 2 NADH + 2 H+ (R00937, EC 1.5.1.3). Catalysed by dihydrofolate reductase: C4N20_07605.
  Folinic acid <=> 5,10-Methenyltetrahydrofolate. ATP + Folinic acid + H+ <=> ADP + Orthophosphate + 5,10-Methenyltetrahydrofolate (R02301, EC 6.3.3.2). Catalysed by 5-formyltetrahydrofolate cyclo-ligase: C4N20_03150.
  Tetrahydrofolate <=> 10-Formyltetrahydrofolate. L-Methionyl-tRNA + 10-Formyltetrahydrofolate <=> Tetrahydrofolate + N-Formylmethionyl-tRNA (R03940, EC 2.1.2.9). Catalysed by methionyl-tRNA formyltransferase: C4N20_16350.
  Tetrahydrofolate <=> 5,10-Methenyltetrahydrofolate. 5'-Phosphoribosylglycinamide + 5,10-Methenyltetrahydrofolate + H2O <=> 5'-Phosphoribosyl-N-formylglycinamide + Tetrahydrofolate (R04326, EC 2.1.2.2). Catalysed by phosphoribosylglycinamide formyltransferase 1: C4N20_13430.
  Folate <=> Tetrahydrofolate. Tetrahydrofolate + 2 NADP+ <=> Folate + 2 NADPH + 2 H+ (R00940, EC 1.5.1.3). Catalysed by dihydrofolate reductase: C4N20_07605.
  Dihydrofolate <=> Folate. Dihydrofolate + NADP+ <=> Folate + NADPH + H+ (R02236, EC 1.5.1.3). Catalysed by dihydrofolate reductase: C4N20_07605.
  Adenosine <=> Adenine. Adenosine + Orthophosphate <=> Adenine + alpha-D-Ribose 1-phosphate (R01561, EC 2.4.2.1). Catalysed by purine-nucleoside phosphorylase: deoD; purine-nucleoside/S-methyl-5'-thioadenosine phosphorylase / adenosine deaminase: pgeF.
  AMP <=> Adenine. AMP + Diphosphate <=> Adenine + 5-Phospho-alpha-D-ribose 1-diphosphate (R00190, EC 2.4.2.7). Catalysed by adenine phosphoribosyltransferase: C4N20_16310.
  ATP <=> AMP. ATP + H2O <=> AMP + Diphosphate (R00087, EC 3.6.1.9). Catalysed by nucleoside triphosphate diphosphatase: C4N20_06255.
  dATP <=> dADP. dATP + Pyruvate <=> dADP + Phosphoenolpyruvate (R01138, EC 2.7.1.40). Catalysed by pyruvate kinase: C4N20_05140, C4N20_13090.
  dADP <=> dAMP. ATP + dAMP <=> ADP + dADP (R01547, EC 2.7.4.3). Catalysed by adenylate kinase: C4N20_06785.
  dAMP <=> Deoxyadenosine. dAMP + H2O <=> Deoxyadenosine + Orthophosphate (R02088, EC 3.1.3.5). Catalysed by 5'-nucleotidase / UDP-sugar diphosphatase: C4N20_04065.
  Deoxyadenosine <=> Adenine. Deoxyadenosine + Orthophosphate <=> Adenine + 2-Deoxy-D-ribose 1-phosphate (R02557, EC 2.4.2.1). Catalysed by purine-nucleoside phosphorylase: deoD.
  ATP <=> dATP. ATP + Formate <=> dATP + CO2 + H2O (R11634, EC 1.1.98.6). Catalysed by ribonucleoside-triphosphate reductase (formate): nrdD.
  Sulfite <=> Hydrogen sulfide. Sulfite + 3 NADH + 3 H+ <=> Hydrogen sulfide + 3 NAD+ + 3 H2O (R10146). Catalysed by anaerobic sulfite reductase subunit C: asrC; anaerobic sulfite reductase subunit A: C4N20_08000, C4N20_11600; anaerobic sulfite reductase subunit B: C4N20_08005, C4N20_11605.
  L-Methionine <=> Methanethiol. L-Methionine + H2O <=> Methanethiol + Ammonia + 2-Oxobutanoate (R00654, EC 4.4.1.11). Catalysed by methionine-gamma-lyase: C4N20_03970, megL (C4N20_07405), megL (C4N20_08560).
  L-Methionine <=> L-Methionine S-oxide. L-Methionine + Thioredoxin disulfide + H2O <=> L-Methionine S-oxide + Thioredoxin (R02025, EC 1.8.4.14). Catalysed by L-methionine (R)-S-oxide reductase: C4N20_14205.
  Cob(I)yrinate a,c diamide <=> Adenosyl cobyrinate a,c diamide. Cob(I)yrinate a,c diamide + ATP <=> Adenosyl cobyrinate a,c diamide + Triphosphate (R05220, EC 2.5.1.17). Catalysed by cob(I)alamin adenosyltransferase: C4N20_11695.
  1-(5'-Phosphoribosyl)-5-amino-4-imidazolecarboxamide <=> 5-Amino-4-imidazolecarboxyamide. 1-(5'-Phosphoribosyl)-5-amino-4-imidazolecarboxamide + Diphosphate <=> 5-Amino-4-imidazolecarboxyamide + 5-Phospho-alpha-D-ribose 1-diphosphate (R04378, EC 2.4.2.7). Catalysed by adenine phosphoribosyltransferase: C4N20_16310.
  Hypoxanthine <=> Adenine. Adenine + H2O <=> Hypoxanthine + Ammonia (R01244, EC 3.5.4.2). Catalysed by adenine deaminase: C4N20_03830, ade (C4N20_11030).
  Hypoxanthine <=> Deoxyinosine. Deoxyinosine + Orthophosphate <=> Hypoxanthine + 2-Deoxy-D-ribose 1-phosphate (R02748, EC 2.4.2.1). Catalysed by purine-nucleoside phosphorylase: deoD.
  IMP <=> Hypoxanthine. IMP + Diphosphate <=> Hypoxanthine + 5-Phospho-alpha-D-ribose 1-diphosphate (R01132, EC 2.4.2.8). Catalysed by hypoxanthine phosphoribosyltransferase: hpt.
  Dimethylallyl diphosphate <=> tRNA containing 6-isopentenyladenosine. Dimethylallyl diphosphate + tRNA adenine <=> Diphosphate + tRNA containing 6-isopentenyladenosine (R01122, EC 2.5.1.75). Catalysed by tRNA dimethylallyltransferase: C4N20_09395.
  2-Oxobutanoate <=> Propanoyl-CoA. 2 Oxidized ferredoxin + 2-Oxobutanoate + CoA <=> 2 Reduced ferredoxin + Propanoyl-CoA + CO2 + 2 H+ (R01199, EC 1.2.7.1). Catalysed by pyruvate ferredoxin oxidoreductase alpha subunit: porA; pyruvate ferredoxin oxidoreductase beta subunit: C4N20_03935, C4N20_09935, C4N20_13135; pyruvate ferredoxin oxidoreductase delta subunit: C4N20_03945, C4N20_09945, C4N20_13125; pyruvate ferredoxin oxidoreductase gamma subunit: C4N20_03950, C4N20_09950, C4N20_13120.
  2-Oxobutanoate <=> Propanoyl-CoA. 2-Oxobutanoate + CoA <=> Propanoyl-CoA + Formate (R06987, EC 2.3.1.54). Catalysed by formate C-acetyltransferase: pflB.
  D-Fructose <=> D-Fructose 6-phosphate. ATP + D-Fructose <=> ADP + D-Fructose 6-phosphate (R00760, EC 2.7.1.4). Catalysed by fructokinase: C4N20_04685.
  D-Fructose 1-phosphate <=> Glycerone phosphate. D-Fructose 1-phosphate <=> Glycerone phosphate + D-Glyceraldehyde (R02568, EC 4.1.2.13). Catalysed by fructose-bisphosphate aldolase, class II: fba, C4N20_04200, C4N20_05145.
  D-Fructose <=> D-Fructose 1-phosphate. Protein N(pi)-phospho-L-histidine + D-Fructose <=> Protein histidine + D-Fructose 1-phosphate (R03232, EC 2.7.1.202). Catalysed by fructose PTS system EIIA component: C4N20_01750.
  alpha-D-Glucose <=> beta-D-Glucose (R01602, EC 5.1.3.3). Catalysed by aldose 1-epimerase: C4N20_02120.
  beta-D-Glucose <=> beta-D-Glucose 6-phosphate. ATP + beta-D-Glucose <=> ADP + beta-D-Glucose 6-phosphate (R01600, EC 2.7.1.2). Catalysed by glucokinase: C4N20_07335, C4N20_09075.
  alpha-D-Glucose 6-phosphate <=> alpha-D-Glucose. Protein N(pi)-phospho-L-histidine + D-Glucose <=> Protein histidine + alpha-D-Glucose 6-phosphate (R02738, EC 2.7.1.199). Catalysed by sugar PTS system EIIA component: C4N20_15545; maltose/glucose PTS system EIICB component: C4N20_03375, C4N20_03700, C4N20_04405, C4N20_08450; glucose PTS system EIICBA or EIICB component: C4N20_14100.
  CTP <=> CMP. CTP + H2O <=> CMP + Diphosphate (R00515, EC 3.6.1.9, 3.6.1.-). Catalysed by nucleoside triphosphate diphosphatase: C4N20_06255; nucleoside triphosphate pyrophosphatase: maf (C4N20_10820).
  CMP <=> Cytidine. CMP + H2O <=> Cytidine + Orthophosphate (R00511, EC 3.1.3.5). Catalysed by 5'-nucleotidase / UDP-sugar diphosphatase: C4N20_04065.
  Cytidine <=> Uridine. Cytidine + H2O <=> Uridine + Ammonia (R01878, EC 3.5.4.5). Catalysed by cytidine deaminase: cdd (C4N20_07550).
  Uracil <=> Cytosine. Cytosine + H2O <=> Uracil + Ammonia (R00974, EC 3.5.4.1). Catalysed by cytosine/creatinine deaminase: C4N20_14410.
  CMP <=> Cytidine. ATP + Cytidine <=> ADP + CMP (R00513, EC 2.7.1.48). Catalysed by uridine kinase: C4N20_16140.
  CMP <=> Cytidine. UTP + Cytidine <=> UDP + CMP (R00516). Catalysed by uridine kinase: C4N20_16140.
  CMP <=> Cytidine. GTP + Cytidine <=> GDP + CMP (R00517, EC 2.7.1.48). Catalysed by uridine kinase: C4N20_16140.
  CMP <=> Cytidine. dATP + Cytidine <=> dADP + CMP (R01548). Catalysed by uridine kinase: C4N20_16140.
  CMP <=> Cytidine. dGTP + Cytidine <=> dGDP + CMP (R02091). Catalysed by uridine kinase: C4N20_16140.
  CMP <=> Cytidine. dCTP + Cytidine <=> dCDP + CMP (R02371). Catalysed by uridine kinase: C4N20_16140.
  CMP <=> Cytidine. dUTP + Cytidine <=> dUDP + CMP (R02372). Catalysed by uridine kinase: C4N20_16140.
  CDP <=> CMP. ATP + CMP <=> ADP + CDP (R00512, EC 2.7.4.25). Catalysed by CMP/dCMP kinase: C4N20_09430.
  dUDP <=> dUMP. ATP + dUMP <=> ADP + dUDP (R02098, EC 2.7.4.9). Catalysed by dTMP kinase: C4N20_06880.
  dUMP <=> dCMP. dCMP + H2O <=> dUMP + Ammonia (R01663, EC 3.5.4.12). Catalysed by dCMP deaminase: C4N20_04515.
  dUTP <=> UTP. UTP + Formate <=> dUTP + CO2 + H2O (R11635, EC 1.1.98.6). Catalysed by ribonucleoside-triphosphate reductase (formate): nrdD.
  CTP <=> dCTP. CTP + Formate <=> dCTP + CO2 + H2O (R11636, EC 1.1.98.6). Catalysed by ribonucleoside-triphosphate reductase (formate): nrdD.
  L-Lysine <=> (3S)-3,6-Diaminohexanoate (R00461, EC 5.4.3.2). Catalysed by lysine 2,3-aminomutase: ablA (C4N20_15455).
  (3S)-3,6-Diaminohexanoate <=> (3S,5S)-3,5-Diaminohexanoate (R03275, EC 5.4.3.3). Catalysed by beta-lysine 5,6-aminomutase alpha subunit: C4N20_15440; beta-lysine 5,6-aminomutase beta subunit: C4N20_15435.
  (3S,5S)-3,5-Diaminohexanoate <=> (S)-5-Amino-3-oxohexanoic acid. (3S,5S)-3,5-Diaminohexanoate + H2O + NAD+ <=> (S)-5-Amino-3-oxohexanoic acid + Ammonia + NADH + H+ (R03349, EC 1.4.1.11). Catalysed by L-erythro-3,5-diaminohexanoate dehydrogenase: C4N20_15460.
  (S)-5-Amino-3-oxohexanoic acid <=> L-3-Aminobutyryl-CoA. (S)-5-Amino-3-oxohexanoic acid + Acetyl-CoA <=> L-3-Aminobutyryl-CoA + Acetoacetate (R10564, EC 2.3.1.247). Catalysed by 3-keto-5-aminohexanoate cleavage enzyme: C4N20_04210, C4N20_08870, C4N20_13625, C4N20_15465.
  L-3-Aminobutyryl-CoA <=> Crotonoyl-CoA. L-3-Aminobutyryl-CoA <=> Crotonoyl-CoA + Ammonia (R03030, EC 4.3.1.14). Catalysed by 3-aminobutyryl-CoA ammonia-lyase: C4N20_15470.
  D-Lysine <=> (2R,5S)-2,5-Diaminohexanoate (R02852, EC 5.4.3.3). Catalysed by beta-lysine 5,6-aminomutase alpha subunit: C4N20_15440; beta-lysine 5,6-aminomutase beta subunit: C4N20_15435.
  L-Serine <=> D-Serine (R00589, EC 5.1.1.10). Catalysed by amino-acid racemase: C4N20_07235.
  D-Serine <=> Pyruvate. D-Serine <=> Pyruvate + Ammonia (R00221, EC 4.3.1.18). Catalysed by D-serine dehydratase: dsdA (C4N20_12220).
  L-Serine <=> Dehydroalanine. L-Serine <=> Dehydroalanine + H2O (R00590, EC 4.3.1.17). Catalysed by L-serine dehydratase: C4N20_05865, C4N20_06140.
  L-Serine <=> 5,10-Methylenetetrahydromethanopterin. L-Serine + 5,6,7,8-Tetrahydromethanopterin <=> 5,10-Methylenetetrahydromethanopterin + Glycine + H2O (R09099, EC 2.1.2.1). Catalysed by glycine hydroxymethyltransferase: glyA.
  D-Glycerate <=> 2-Hydroxy-3-oxopropanoate. D-Glycerate + NAD+ <=> 2-Hydroxy-3-oxopropanoate + NADH + H+ (R01745, EC 1.1.1.60). Catalysed by 2-hydroxy-3-oxopropionate reductase: C4N20_03535.
  D-Glycerate <=> 2-Hydroxy-3-oxopropanoate. D-Glycerate + NADP+ <=> 2-Hydroxy-3-oxopropanoate + NADPH + H+ (R01747, EC 1.1.1.60). Catalysed by 2-hydroxy-3-oxopropionate reductase: C4N20_03535.
  Hydroxyproline <=> L-1-Pyrroline-3-hydroxy-5-carboxylate. Hydroxyproline + NAD+ <=> L-1-Pyrroline-3-hydroxy-5-carboxylate + NADH + H+ (R03291, EC 1.5.1.2). Catalysed by pyrroline-5-carboxylate reductase: C4N20_04180.
  Hydroxyproline <=> L-1-Pyrroline-3-hydroxy-5-carboxylate. Hydroxyproline + NADP+ <=> L-1-Pyrroline-3-hydroxy-5-carboxylate + NADPH + H+ (R03293, EC 1.5.1.2). Catalysed by pyrroline-5-carboxylate reductase: C4N20_04180.
  alpha-D-Ribose 1-phosphate <=> D-Ribose 5-phosphate (R01057, EC 5.4.2.2, 5.4.2.7). Catalysed by phosphoglucomutase: C4N20_00660, C4N20_10955, C4N20_11225; phosphopentomutase: C4N20_07560.
  UMP <=> UTP. UTP + H2O <=> UMP + Diphosphate (R00662, EC 3.6.1.9, 3.6.1.-). Catalysed by nucleoside triphosphate diphosphatase: C4N20_06255; nucleoside triphosphate pyrophosphatase: maf.
  UMP <=> Uridine. UMP + H2O <=> Uridine + Orthophosphate (R00963, EC 3.1.3.5). Catalysed by 5'-nucleotidase / UDP-sugar diphosphatase: C4N20_04065.
  UMP <=> Uracil. UMP + Diphosphate <=> Uracil + 5-Phospho-alpha-D-ribose 1-diphosphate (R00966, EC 2.4.2.9). Catalysed by uracil phosphoribosyltransferase: C4N20_02930.
  UMP <=> Uridine. UTP + Uridine <=> UDP + UMP (R00967). Catalysed by uridine kinase: C4N20_16140.
  UMP <=> Uridine. GTP + Uridine <=> GDP + UMP (R00968, EC 2.7.1.48). Catalysed by uridine kinase: C4N20_16140.
  UMP <=> Uridine. ITP + Uridine <=> IDP + UMP (R00970). Catalysed by uridine kinase: C4N20_16140.
  UMP <=> Uridine. dGTP + Uridine <=> dGDP + UMP (R01880). Catalysed by uridine kinase: C4N20_16140.
  UMP <=> Uridine. dTTP + Uridine <=> dTDP + UMP (R02097). Catalysed by uridine kinase: C4N20_16140.
  UMP <=> Uridine. dCTP + Uridine <=> dCDP + UMP (R02327). Catalysed by uridine kinase: C4N20_16140.
  UMP <=> Uridine. dUTP + Uridine <=> dUDP + UMP (R02332). Catalysed by uridine kinase: C4N20_16140.
  Thiamin diphosphate <=> Thiamin monophosphate. Thiamin diphosphate + H2O <=> Thiamin monophosphate + Orthophosphate (R00615, EC 3.6.1.-). Catalysed by ribosome biogenesis GTPase / thiamine phosphate phosphatase: rsgA.
  Thiamin diphosphate <=> Thiamin triphosphate. Thiamin diphosphate + ADP <=> Thiamin triphosphate + AMP (R11319, EC 2.7.4.3). Catalysed by adenylate kinase: C4N20_06785.
  meso-2,6-Diaminoheptanedioate <=> UDP-N-acetylmuramoyl-L-alanyl-gamma-D-glutamyl-meso-2,6-diaminopimelate. ATP + UDP-N-acetylmuramoyl-L-alanyl-D-glutamate + meso-2,6-Diaminoheptanedioate <=> ADP + Orthophosphate + UDP-N-acetylmuramoyl-L-alanyl-gamma-D-glutamyl-meso-2,6-diaminopimelate (R02788, EC 6.3.2.13). Catalysed by UDP-N-acetylmuramoyl-L-alanyl-D-glutamate--2,6-diaminopimelate ligase: C4N20_07725.
  UDP-N-acetylmuramoyl-L-alanyl-gamma-D-glutamyl-meso-2,6-diaminopimelate <=> UDP-N-acetylmuramoyl-L-alanyl-D-glutamyl-6-carboxy-L-lysyl-D-alanyl-D-alanine. ATP + UDP-N-acetylmuramoyl-L-alanyl-gamma-D-glutamyl-meso-2,6-diaminopimelate + D-Alanyl-D-alanine <=> ADP + Orthophosphate + UDP-N-acetylmuramoyl-L-alanyl-D-glutamyl-6-carboxy-L-lysyl-D-alanyl-D-alanine (R04617, EC 6.3.2.10). Catalysed by UDP-N-acetylmuramoyl-tripeptide--D-alanyl-D-alanine ligase: C4N20_06430.
  UDP-N-acetylmuramoyl-L-alanyl-D-glutamyl-6-carboxy-L-lysyl-D-alanyl-D-alanine <=> Undecaprenyl-diphospho-N-acetylmuramoyl-L-alanyl-D-glutamyl-meso-2,6-diaminopimeloyl-D-alanyl-D-alanine. UDP-N-acetylmuramoyl-L-alanyl-D-glutamyl-6-carboxy-L-lysyl-D-alanyl-D-alanine + di-trans,poly-cis-Undecaprenyl phosphate <=> UMP + Undecaprenyl-diphospho-N-acetylmuramoyl-L-alanyl-D-glutamyl-meso-2,6-diaminopimeloyl-D-alanyl-D-alanine (R05630, EC 2.7.8.13). Catalysed by phospho-N-acetylmuramoyl-pentapeptide-transferase: mraY (C4N20_06435).
  Undecaprenyl-diphospho-N-acetylmuramoyl-L-alanyl-D-glutamyl-meso-2,6-diaminopimeloyl-D-alanyl-D-alanine <=> Undecaprenyl-diphospho-N-acetylmuramoyl-(N-acetylglucosamine)-L-alanyl-D-glutamyl-meso-2,6-diaminopimeloyl-D-alanyl-D-alanine. Undecaprenyl-diphospho-N-acetylmuramoyl-L-alanyl-D-glutamyl-meso-2,6-diaminopimeloyl-D-alanyl-D-alanine + UDP-N-acetyl-alpha-D-glucosamine <=> Undecaprenyl-diphospho-N-acetylmuramoyl-(N-acetylglucosamine)-L-alanyl-D-glutamyl-meso-2,6-diaminopimeloyl-D-alanyl-D-alanine + UDP (R05032, EC 2.4.1.227). Catalysed by UDP-N-acetylglucosamine--N-acetylmuramyl-(pentapeptide) pyrophosphoryl-undecaprenol N-acetylglucosamine transferase: murG (C4N20_06445).
  UDP-glucose <=> D-Glucose 1-phosphate. UDP-glucose + H2O <=> UMP + D-Glucose 1-phosphate (R00287, EC 3.6.1.9). Catalysed by nucleoside triphosphate diphosphatase: C4N20_06255.
  D-Glucarate <=> 5-Dehydro-4-deoxy-D-glucarate. D-Glucarate <=> 5-Dehydro-4-deoxy-D-glucarate + H2O (R02752, EC 4.2.1.40). Catalysed by glucarate dehydratase: gudD (C4N20_03530), C4N20_13370.
